Isoquinoline alkaloid biosynthesis in an organism or community that the file does not name
Subsystem of Paenibacillus_SEED_model (davidarturolr/BCOM4102), a genome-scale metabolic model of an organism or community that the file does not name. It holds 3 reactions and 1 gene.
The model file names no subsystems; reactions are grouped by the subsystem or pathway that their identifiers have in BiGG, VMH, KEGG or MetaCyc, so a group may be only a fragment of its pathway.

1. (S)-Tetrahydrocolumbamine:oxigen oxidoreductase (rxn02642_c0), EC 1.3.3.8
   2 O2 + H+ + Isocorypalmine ⇌ 2 H2O2 + Columbamine  (cytosol_0)
   Genes: fig|6666666.757261.peg.2802

2. tetrahydropalmatine:oxygen oxidoreductase (rxn13952_c0), EC 1.3.3.8
   2 O2 + H+ + Tetrahydropalmatine ⇌ 2 H2O2 + Palmatine  (cytosol_0)
   Genes: fig|6666666.757261.peg.2802

3. (S)-Tetrahydroberberine:oxigen oxidoreductase (rxn02067_c0), EC 1.3.3.8
   2 O2 + H+ + (S)-Canadine ⇌ 2 H2O2 + Berberine  (cytosol_0)
   Genes: fig|6666666.757261.peg.2802